One subsystem of SRR9220050.asm1 (Gibbons-Lab/2021_microbiome_course_data), a genome-scale metabolic model of an organism or community that the file does not name: 3 reactions and 3 genes.
The model file names no subsystems; reactions are grouped by the subsystem or pathway that their identifiers have in BiGG, VMH, KEGG or MetaCyc, so a group may be only a fragment of its pathway.

reaction | equation | compartment | EC | gene rule | PMID
Myo-inositol 1-phosphatase | H2O + 1D-myo-Inositol 1-phosphate → Myo-Inositol + Phosphate | cytosol | - | k141_166_12 | -
UDP-N-acetylglucosamine diphosphorylase | N-Acetyl-D-glucosamine 1-phosphate + UTP + H+ → Diphosphate + UDP-N-acetyl-D-glucosamine | cytosol | - | k141_29_17 | -
UDP-N-acetylglucosamine 1-carboxyvinyltransferase | Phosphoenolpyruvate + UDP-N-acetyl-D-glucosamine → Phosphate + UDP-N-acetyl-3-O-(1-carboxyvinyl)-D-glucosamine | cytosol | - | k141_91_34 | -

Genes: k141_166_12, k141_91_34, k141_29_17

Subsystem: Cell Wall/Membrane/Envelope Metabolism